AGORA2 Klebsiella pneumoniae UHKPC27: Transport, periplasmatic (part 1 of 2)
Organism: Klebsiella pneumoniae UHKPC27
494 reactions.
Reactions are grouped by the subsystem they have in other AGORA2 strains.

1. (S)-propane-1,2-diol diffusion extracellular to periplasm
   (S)-propane-1,2-diol [extracellular] <=> (S)-propane-1,2-diol [periplasm]

2. S-Propane-1,2-diol facilitated transport, periplasmatic
   (S)-propane-1,2-diol [periplasm] <=> (S)-propane-1,2-diol [cytoplasm]

3. Propane-1,3-diol diffusion extracellular to periplasm
   Propane-1,3-diol [extracellular] <=> Propane-1,3-diol [periplasm]

4. 1,3-propanediol transporter via diffusion, periplasmatic
   Propane-1,3-diol [periplasm] <=> Propane-1,3-diol [cytoplasm]

5. 1,5-Diaminopentane diffusion extracellular to periplasm
   1,5-Diaminopentane [extracellular] <=> 1,5-Diaminopentane [periplasm]

6. Lysine/Cadaverine antiporter, periplasmatic
   1,5-Diaminopentane [cytoplasm] + H+ [periplasm] + L-lysine [periplasm] <=> 1,5-Diaminopentane [periplasm] + H+ [cytoplasm] + L-lysine [cytoplasm]

7. L-lysine reversible transport via proton symport, periplasmatic
   H+ [periplasm] + L-lysine [periplasm] <=> H+ [cytoplasm] + L-lysine [cytoplasm]

8. L-lysine transport out via proton antiport (cytoplasm to extracellular), periplasmatic
   H+ [periplasm] + L-lysine [cytoplasm] => H+ [cytoplasm] + L-lysine [periplasm]

9. L-lysine diffusion extracellular to periplasm
   L-lysine [extracellular] <=> L-lysine [periplasm]

10. 1,5-Diaminopentane (cadaverine) export, periplasmatic
   1,5-Diaminopentane [cytoplasm] => 1,5-Diaminopentane [periplasm]

11. 2-Demethylmenaquinone 8 diffusion extracellular to periplasm
   2-Demethylmenaquinone 8 [extracellular] <=> 2-Demethylmenaquinone 8 [periplasm]

12. 2-Demethylmenaquinone 8 uptake via ABC transporter, periplasmatic
   2-Demethylmenaquinone 8 [periplasm] + ATP [cytoplasm] + H2O [cytoplasm] => 2-Demethylmenaquinone 8 [cytoplasm] + ADP [cytoplasm] + H+ [cytoplasm] + phosphate [cytoplasm]

13. 2-Hydroxyphenylacetate diffusion extracellular to periplasm
   2-Hydroxyphenylacetate [extracellular] <=> 2-Hydroxyphenylacetate [periplasm]

14. 2-Hydroxyphenylacetate transport in via proton symport reversible, periplasmatic
   2-Hydroxyphenylacetate [periplasm] + H+ [periplasm] <=> 2-Hydroxyphenylacetate [cytoplasm] + H+ [cytoplasm]

15. (3,4-dihydroxyphenyl)acetate diffusion extracellular to periplasm
   (3,4-dihydroxyphenyl)acetate [extracellular] <=> (3,4-dihydroxyphenyl)acetate [periplasm]

16. (3,4-dihydroxyphenyl)acetate transport in via proton symport reversible, periplasmatic
   (3,4-dihydroxyphenyl)acetate [periplasm] + H+ [periplasm] <=> (3,4-dihydroxyphenyl)acetate [cytoplasm] + H+ [cytoplasm]

17. L-dopa diffusion extracellular to periplasm
   L-dopa [extracellular] <=> L-dopa [periplasm]

18. L-Dopa/Dopamine antiport, periplasmatic
   L-dopa [periplasm] + Dopamine [cytoplasm] <=> L-dopa [cytoplasm] + Dopamine [periplasm]

19. Dopamine diffusion extracellular to periplasm
   Dopamine [extracellular] <=> Dopamine [periplasm]

20. 3-Hydroxyphenylacetate diffusion extracellular to periplasm
   3-Hydroxyphenylacetate [extracellular] <=> 3-Hydroxyphenylacetate [periplasm]

21. 3-Hydroxyphenylacetate transport in via proton symport reversible, periplasmatic
   3-Hydroxyphenylacetate [periplasm] + H+ [periplasm] <=> 3-Hydroxyphenylacetate [cytoplasm] + H+ [cytoplasm]

22. 4-Aminobutanoate diffusion extracellular to periplasm
   4-Aminobutanoate [extracellular] <=> 4-Aminobutanoate [periplasm]

23. Transport of 4-Aminobutyrate  via Proton Symport, Reversible, periplasmatic
   4-Aminobutanoate [periplasm] + H+ [periplasm] <=> 4-Aminobutanoate [cytoplasm] + H+ [cytoplasm]

24. (4-hydroxyphenyl)acetaldehyde diffusion extracellular to periplasm
   (4-hydroxyphenyl)acetaldehyde [extracellular] <=> (4-hydroxyphenyl)acetaldehyde [periplasm]

25. (4-hydroxyphenyl)acetaldehyde transport in via proton symport reversible, periplasmatic
   (4-hydroxyphenyl)acetaldehyde [periplasm] + H+ [periplasm] <=> (4-hydroxyphenyl)acetaldehyde [cytoplasm] + H+ [cytoplasm]

26. 5-aminosalicylic acid (Mesalamine) diffusion extracellular to periplasm
   5-Aminosalicylic Acid (Mesalamine) [extracellular] <=> 5-Aminosalicylic Acid (Mesalamine) [periplasm]

27. 5-aminosalicylic acid permease, periplasmatic
   5-Aminosalicylic Acid (Mesalamine) [periplasm] <=> 5-Aminosalicylic Acid (Mesalamine) [cytoplasm]

28. 5-Fluorouracil diffusion extracellular to periplasm
   5-Fluorouracil [extracellular] <=> 5-Fluorouracil [periplasm]

29. 5-Fluorouracil transport via Faciliated Diffusion, periplasmatic
   5-Fluorouracil [periplasm] <=> 5-Fluorouracil [cytoplasm]

30. 7-Aminoclonazepam diffusion extracellular to periplasm
   7-Aminoclonazepam [extracellular] <=> 7-Aminoclonazepam [periplasm]

31. L-arabinitol diffusion extracellular to periplasm
   L-arabinitol [extracellular] <=> L-arabinitol [periplasm]

32. L-Arabitol Transport in via Proton Symporter, periplasmatic
   L-arabinitol [periplasm] + H+ [periplasm] <=> L-arabinitol [cytoplasm] + H+ [cytoplasm]

33. N-Acetyl-5-Aminosalicylic Acid permease, periplasmatic
   N-Acetyl-5-Aminosalicylic Acid [cytoplasm] <=> N-Acetyl-5-Aminosalicylic Acid [periplasm]

34. N-Acetyl-5-Aminosalicylic Acid diffusion extracellular to periplasm
   N-Acetyl-5-Aminosalicylic Acid [extracellular] <=> N-Acetyl-5-Aminosalicylic Acid [periplasm]

35. acetaldehyde diffusion extracellular to periplasm
   Acetaldehyde [extracellular] <=> Acetaldehyde [periplasm]

36. Acetaldehyde Reversible Transport, periplasmatic
   Acetaldehyde [periplasm] <=> Acetaldehyde [cytoplasm]

37. N-acetyl-D-glucosamine diffusion extracellular to periplasm
   N-acetyl-D-glucosamine [extracellular] <=> N-acetyl-D-glucosamine [periplasm]

38. N-Acetyl-D-glucosamine transport via PEP:Pyr PTS, periplasmatic
   N-acetyl-D-glucosamine [periplasm] + Phosphoenolpyruvate [cytoplasm] => N-acetyl-D-glucosamine 6-phosphate(2-) [cytoplasm] + Pyruvate [cytoplasm]

39. N-Acetylisoniazid permease, periplasmatic
   N-Acetylisoniazid [cytoplasm] <=> N-Acetylisoniazid [periplasm]

40. N-Acetylisoniazid diffusion extracellular to periplasm
   N-Acetylisoniazid [extracellular] <=> N-Acetylisoniazid [periplasm]

41. (R)-Acetoin diffusion extracellular to periplasm
   (R)-Acetoin [extracellular] <=> (R)-Acetoin [periplasm]

42. R acetoin diffusion, periplasmatic
   (R)-Acetoin [periplasm] <=> (R)-Acetoin [cytoplasm]

43. acetate diffusion extracellular to periplasm
   Acetate [extracellular] <=> Acetate [periplasm]

44. acetate transporter, periplasmatic
   Acetate [periplasm] <=> Acetate [cytoplasm]

45. Adenosine diffusion extracellular to periplasm
   Adenosine [extracellular] <=> Adenosine [periplasm]

46. Adenosine Transport Cnt3, periplasmatic
   Adenosine [periplasm] + H+ [periplasm] <=> Adenosine [cytoplasm] + H+ [cytoplasm]

47. Adenosylcobalamin diffusion extracellular to periplasm
   Adenosylcobalamin [extracellular] <=> Adenosylcobalamin [periplasm]

48. Adenosylcobalamin transport via ABC system, periplasmatic
   Adenosylcobalamin [periplasm] + ATP [cytoplasm] + H2O [cytoplasm] => Adenosylcobalamin [cytoplasm] + ADP [cytoplasm] + H+ [cytoplasm] + phosphate [cytoplasm]

49. Release of B12 by SIMPle Diffusion, periplasmatic
   Adenosylcobalamin [cytoplasm] => Adenosylcobalamin [periplasm]

50. 2-Oxoglutarate diffusion extracellular to periplasm
   2-Oxoglutarate [extracellular] <=> 2-Oxoglutarate [periplasm]

51. 2-oxoglutarate reversible transport via symport, periplasmatic
   2-Oxoglutarate [periplasm] + H+ [periplasm] <=> 2-Oxoglutarate [cytoplasm] + H+ [cytoplasm]

52. L-alanyl-L-aspartate diffusion extracellular to periplasm
   L-alanyl-L-aspartate [extracellular] <=> L-alanyl-L-aspartate [periplasm]

53. L-alanyl-L-aspartate transport via ABC system, periplasmatic
   L-alanyl-L-aspartate [periplasm] + ATP [cytoplasm] + H2O [cytoplasm] => ADP [cytoplasm] + L-alanyl-L-aspartate [cytoplasm] + H+ [cytoplasm] + phosphate [cytoplasm]

54. L-alanyl-L-glutamine diffusion extracellular to periplasm
   L-alanyl-L-glutamine [extracellular] <=> L-alanyl-L-glutamine [periplasm]

55. L-alanyl-L-glutamine transport via ABC system, periplasmatic
   L-alanyl-L-glutamine [periplasm] + ATP [cytoplasm] + H2O [cytoplasm] => ADP [cytoplasm] + L-alanyl-L-glutamine [cytoplasm] + H+ [cytoplasm] + phosphate [cytoplasm]

56. L-alanyl-L-glutamate diffusion extracellular to periplasm
   L-alanyl-L-glutamate [extracellular] <=> L-alanyl-L-glutamate [periplasm]

57. L-alanyl-L-glutamate transport via ABC system, periplasmatic
   L-alanyl-L-glutamate [periplasm] + ATP [cytoplasm] + H2O [cytoplasm] => ADP [cytoplasm] + L-alanyl-L-glutamate [cytoplasm] + H+ [cytoplasm] + phosphate [cytoplasm]

58. L-alanylglycine diffusion extracellular to periplasm
   L-alanylglycine [extracellular] <=> L-alanylglycine [periplasm]

59. L-alanylglycine transport via ABC system, periplasmatic
   L-alanylglycine [periplasm] + ATP [cytoplasm] + H2O [cytoplasm] => ADP [cytoplasm] + L-alanylglycine [cytoplasm] + H+ [cytoplasm] + phosphate [cytoplasm]

60. L-alanyl-L-histidine diffusion extracellular to periplasm
   L-alanyl-L-histidine [extracellular] <=> L-alanyl-L-histidine [periplasm]

61. L-alanyl-L-histidine transport via ABC system, periplasmatic
   L-alanyl-L-histidine [periplasm] + ATP [cytoplasm] + H2O [cytoplasm] => ADP [cytoplasm] + L-alanyl-L-histidine [cytoplasm] + H+ [cytoplasm] + phosphate [cytoplasm]

62. L-alanyl-L-leucine diffusion extracellular to periplasm
   L-alanyl-L-leucine [extracellular] <=> L-alanyl-L-leucine [periplasm]

63. L-alanyl-L-leucine transport via ABC system, periplasmatic
   L-alanyl-L-leucine [periplasm] + ATP [cytoplasm] + H2O [cytoplasm] => ADP [cytoplasm] + L-alanyl-L-leucine [cytoplasm] + H+ [cytoplasm] + phosphate [cytoplasm]

64. L-alanyl-L-threonine diffusion extracellular to periplasm
   L-alanyl-L-threonine [extracellular] <=> L-alanyl-L-threonine [periplasm]

65. L-alanyl-L-threonine transport via ABC system, periplasmatic
   L-alanyl-L-threonine [periplasm] + ATP [cytoplasm] + H2O [cytoplasm] => ADP [cytoplasm] + L-alanyl-L-threonine [cytoplasm] + H+ [cytoplasm] + phosphate [cytoplasm]

66. D-alanine diffusion extracellular to periplasm
   D-alanine [extracellular] <=> D-alanine [periplasm]

67. D-Alanine Transport via Proton Symport, periplasmatic
   D-alanine [periplasm] + H+ [periplasm] <=> D-alanine [cytoplasm] + H+ [cytoplasm]

68. L-alanine diffusion extracellular to periplasm
   L-alanine [extracellular] <=> L-alanine [periplasm]

69. Transport of Alanine via Pat4, periplasmatic
   L-alanine [periplasm] <=> L-alanine [cytoplasm]

70. L-alanine transport in via proton symport, periplasmatic
   L-alanine [periplasm] + H+ [periplasm] => L-alanine [cytoplasm] + H+ [cytoplasm]

71. Allantoin diffusion extracellular to periplasm
   Allantoin [extracellular] <=> Allantoin [periplasm]

72. Allatoin transport in via proton symport, periplasmatic
   Allantoin [periplasm] + H+ [periplasm] <=> Allantoin [cytoplasm] + H+ [cytoplasm]

73. 7-Amino Nitrozepam diffusion extracellular to periplasm
   7-Amino Nitrozepam [extracellular] <=> 7-Amino Nitrozepam [periplasm]

74. Arabinotriose diffusion extracellular to periplasm
   Arabinotriose [extracellular] <=> Arabinotriose [periplasm]

75. L-arabinose diffusion extracellular to periplasm
   L-arabinose [extracellular] <=> L-arabinose [periplasm]

76. L-arabinose transport via ABC system, periplasmatic, EC 3.6.3.17
   L-arabinose [periplasm] + ATP [cytoplasm] + H2O [cytoplasm] => ADP [cytoplasm] + L-arabinose [cytoplasm] + H+ [cytoplasm] + phosphate [cytoplasm]

77. Arbutin diffusion extracellular to periplasm
   Arbutin [extracellular] <=> Arbutin [periplasm]

78. arbutin transport via PEP:Pyr PTS, periplasmatic
   Arbutin [periplasm] + Phosphoenolpyruvate [cytoplasm] => Arbutin 6-phosphate [cytoplasm] + Pyruvate [cytoplasm]

79. L-arginine diffusion extracellular to periplasm
   L-arginine [extracellular] <=> L-arginine [periplasm]

80. Y+Lat2 Utilized Transport, periplasmatic
   L-arginine [periplasm] + Ornithine [cytoplasm] <=> L-arginine [cytoplasm] + Ornithine [periplasm]

81. ornithine transport via ABC system, periplasmatic, EC 3.6.3.21
   ATP [cytoplasm] + H2O [cytoplasm] + Ornithine [periplasm] => ADP [cytoplasm] + H+ [cytoplasm] + Ornithine [cytoplasm] + phosphate [cytoplasm]

82. Ornithine diffusion extracellular to periplasm
   Ornithine [extracellular] <=> Ornithine [periplasm]

83. arsenite diffusion extracellular to periplasm
   arsenite [extracellular] <=> arsenite [periplasm]

84. arsenite transport via diffusion, periplasmatic
   arsenite [periplasm] <=> arsenite [cytoplasm]

85. arsenate diffusion extracellular to periplasm
   arsenate [extracellular] <=> arsenate [periplasm]

86. Arsenate transport via permease, periplasmatic
   arsenate [periplasm] <=> arsenate [cytoplasm]

87. L-aspartate diffusion extracellular to periplasm
   L-aspartate [extracellular] <=> L-aspartate [periplasm]

88. L-aspartate transport via ABC system, periplasmatic, EC 3.6.3.21
   L-aspartate [periplasm] + ATP [cytoplasm] + H2O [cytoplasm] => ADP [cytoplasm] + L-aspartate [cytoplasm] + H+ [cytoplasm] + phosphate [cytoplasm]

89. Aspartate transport via proton symport (2 H) irreversible, periplasmatic
   L-aspartate [periplasm] + 2 H+ [periplasm] => L-aspartate [cytoplasm] + 2 H+ [cytoplasm]

90. L-asparate transport via proton symport (3 H), periplasmatic
   L-aspartate [periplasm] + 3 H+ [periplasm] => L-aspartate [cytoplasm] + 3 H+ [cytoplasm]

91. (R)-3-hydroxybutyrate diffusion extracellular to periplasm
   (R)-3-hydroxybutyrate [extracellular] <=> (R)-3-hydroxybutyrate [periplasm]

92. Transport of (R)-3-hydroxybutanoate [extraorganism-cytosol](passive), periplasmatic
   (R)-3-hydroxybutyrate [periplasm] <=> (R)-3-hydroxybutyrate [cytoplasm]

93. R 2 3 Butanediol diffusion extracellular to periplasm
   R R 2 3 Butanediol [extracellular] <=> R R 2 3 Butanediol [periplasm]

94. R R butanediol transport inout via diffusion reversible, periplasmatic
   R R 2 3 Butanediol [cytoplasm] <=> R R 2 3 Butanediol [periplasm]

95. butanesulfonate diffusion extracellular to periplasm
   butanesulfonate [extracellular] <=> butanesulfonate [periplasm]

96. butanesulfonate transport via ABC system, periplasmatic
   ATP [cytoplasm] + butanesulfonate [periplasm] + H2O [cytoplasm] => ADP [cytoplasm] + butanesulfonate [cytoplasm] + H+ [cytoplasm] + phosphate [cytoplasm]

97. Benzamide transport via proton symport, periplasm
   Benzamide [periplasm] + H+ [periplasm] <=> Benzamide [cytoplasm] + H+ [cytoplasm]

98. beta-glucuronidase reaction product export Benzoate, periplasmatic
   benzoate [cytoplasm] => benzoate [periplasm]

99. benzoate diffusion extracellular to periplasm
   benzoate [extracellular] <=> benzoate [periplasm]

100. chenodeoxycholate diffusion extracellular to periplasm
   chenodeoxycholate [extracellular] <=> chenodeoxycholate [periplasm]

101. calcium(2+) diffusion extracellular to periplasm, EC 3.6.3.8
   calcium(2+) [extracellular] <=> calcium(2+) [periplasm]

102. Calcium transport via proton antiport, irreversible, periplasmatic
   calcium(2+) [periplasm] + H+ [cytoplasm] => calcium(2+) [cytoplasm] + H+ [periplasm]

103. Cob(I)alamin diffusion extracellular to periplasm
   Cob(I)alamin [extracellular] <=> Cob(I)alamin [periplasm]

104. Cob(1)alamin transport via ABC system, periplasmatic, EC 3.6.3.33
   ATP [cytoplasm] + Cob(I)alamin [periplasm] + H2O [cytoplasm] => ADP [cytoplasm] + Cob(I)alamin [cytoplasm] + H+ [cytoplasm] + phosphate [cytoplasm]

105. Cobalamin secretion, periplasmatic
   Cob(I)alamin [cytoplasm] => Cob(I)alamin [periplasm]

106. Cob(II)alamin diffusion extracellular to periplasm
   Cob(II)alamin [extracellular] <=> Cob(II)alamin [periplasm]

107. Cob(II)alamin transport via ABC system, periplasmatic
   ATP [cytoplasm] + Cob(II)alamin [periplasm] + H2O [cytoplasm] => ADP [cytoplasm] + Cob(II)alamin [cytoplasm] + H+ [cytoplasm] + phosphate [cytoplasm]

108. cadmium transport out via ABC system, periplasmatic
   ATP [cytoplasm] + Cadmium [cytoplasm] + H2O [cytoplasm] => ADP [cytoplasm] + Cadmium [periplasm] + H+ [cytoplasm] + phosphate [cytoplasm]

109. Cadmium diffusion extracellular to periplasm
   Cadmium [extracellular] <=> Cadmium [periplasm]

110. cellobiose diffusion extracellular to periplasm
   cellobiose [extracellular] <=> cellobiose [periplasm]

111. cellobiose transport via PEPPyr PTS, periplasmatic
   cellobiose [periplasm] + Phosphoenolpyruvate [cytoplasm] => 6-Phospho-beta-D-glucosyl-(1,4)-D-glucose [cytoplasm] + Pyruvate [cytoplasm]

112. L-cysteinylglycine diffusion extracellular to periplasm
   L-cysteinylglycine [extracellular] <=> L-cysteinylglycine [periplasm]

113. L-cysteinylglycine transport via ABC system, periplasmatic
   ATP [cytoplasm] + L-cysteinylglycine [periplasm] + H2O [cytoplasm] => ADP [cytoplasm] + L-cysteinylglycine [cytoplasm] + H+ [cytoplasm] + phosphate [cytoplasm]

114. Chloramphenicol diffusion extracellular to periplasm
   Chloramphenicol [extracellular] <=> Chloramphenicol [periplasm]

115. Cholate diffusion extracellular to periplasm
   Cholate [extracellular] <=> Cholate [periplasm]

116. Choline diffusion extracellular to periplasm
   Choline [extracellular] <=> Choline [periplasm]

117. choline transport via proton symport, reversible, periplasmatic
   Choline [periplasm] + H+ [periplasm] <=> Choline [cytoplasm] + H+ [cytoplasm]

118. Citrate diffusion extracellular to periplasm
   Citrate [extracellular] <=> Citrate [periplasm]

119. citrate transport in via proton symport, periplasmatic
   Citrate [periplasm] + H+ [periplasm] => Citrate [cytoplasm] + H+ [cytoplasm]

120. iron (III) dicitrate transport via ABC system, periplasmatic
   ATP [cytoplasm] + 2 Citrate [periplasm] + Fe3+ [periplasm] + H2O [cytoplasm] => ADP [cytoplasm] + 2 Citrate [cytoplasm] + Fe3+ [cytoplasm] + H+ [cytoplasm] + phosphate [cytoplasm]

121. Chloride diffusion extracellular to periplasm
   Chloride [extracellular] <=> Chloride [periplasm]

122. Major Facilitator(MFS) TCDB:2.A.1.14.6, periplasmatic
   Chloride [periplasm] <=> Chloride [cytoplasm]

123. carbon dioxide diffusion extracellular to periplasm
   CO2 [extracellular] <=> CO2 [periplasm]

124. CO2 Transporter via Diffusion, periplasmatic
   CO2 [periplasm] <=> CO2 [cytoplasm]

125. Co2+ diffusion extracellular to periplasm
   Co2+ [extracellular] <=> Co2+ [periplasm]

126. cobalt transport in/out via permease (no H+), periplasmatic
   Co2+ [cytoplasm] <=> Co2+ [periplasm]

127. cytosine diffusion extracellular to periplasm
   cytosine [extracellular] <=> cytosine [periplasm]

128. cytosine transport in via proton symport, periplasmatic
   cytosine [periplasm] + H+ [periplasm] => cytosine [cytoplasm] + H+ [cytoplasm]

129. Cu2+ diffusion extracellular to periplasm
   Cu2+ [extracellular] <=> Cu2+ [periplasm]

130. Copper transport via ABC system, periplasmatic
   ATP [cytoplasm] + Cu2+ [periplasm] + H2O [cytoplasm] => ADP [cytoplasm] + Cu2+ [cytoplasm] + H+ [cytoplasm] + phosphate [cytoplasm]

131. Copper export via ATPase, periplasmatic
   ATP [cytoplasm] + Cu2+ [cytoplasm] + H2O [cytoplasm] => ADP [cytoplasm] + Cu2+ [periplasm] + H+ [cytoplasm] + phosphate [cytoplasm]

132. Cytidine diffusion extracellular to periplasm
   Cytidine [extracellular] <=> Cytidine [periplasm]

133. Cytidine Transport in via Proton Symport, Reversible, periplasmatic
   Cytidine [periplasm] + H+ [periplasm] <=> Cytidine [cytoplasm] + H+ [cytoplasm]

134. Clonazepam diffusion extracellular to periplasm
   Clonazepam [extracellular] <=> Clonazepam [periplasm]

135. diacetyl transport out via proton antiport, periplasmatic
   Diacetyl [cytoplasm] + H+ [periplasm] => Diacetyl [periplasm] + H+ [cytoplasm]

136. Diacetyl diffusion extracellular to periplasm
   Diacetyl [extracellular] <=> Diacetyl [periplasm]

137. 2-deoxyadenosine diffusion extracellular to periplasm
   2-deoxyadenosine [extracellular] <=> 2-deoxyadenosine [periplasm]

138. deoxyadenosine transport in via proton symport reversible, periplasmatic
   2-deoxyadenosine [periplasm] + H+ [periplasm] <=> 2-deoxyadenosine [cytoplasm] + H+ [cytoplasm]

139. deoxycholic acid diffusion extracellular to periplasm
   deoxycholic acid [extracellular] <=> deoxycholic acid [periplasm]

140. Deoxycytidine diffusion extracellular to periplasm
   Deoxycytidine [extracellular] <=> Deoxycytidine [periplasm]

141. deoxycytidine transport in via proton symport reversible, periplasmatic
   Deoxycytidine [periplasm] + H+ [periplasm] <=> Deoxycytidine [cytoplasm] + H+ [cytoplasm]

142. Gemcitabine diffusion extracellular to periplasm
   Gemcitabine [extracellular] <=> Gemcitabine [periplasm]

143. Cytidine Deaminase (Gemcitabine), periplasmatic
   Gemcitabine + H2O + H+ => 2,2-Difluorodeoxyuridine + Ammonium  (periplasm)

144. 2,2-Difluorodeoxyuridine diffusion extracellular to periplasm
   2,2-Difluorodeoxyuridine [extracellular] <=> 2,2-Difluorodeoxyuridine [periplasm]

145. glycochenodeoxycholate diffusion extracellular to periplasm
   glycochenodeoxycholate [extracellular] <=> glycochenodeoxycholate [periplasm]

146. Deoxyguanosine diffusion extracellular to periplasm
   Deoxyguanosine [extracellular] <=> Deoxyguanosine [periplasm]

147. deoxyguanosine transport in via proton symport, periplasmatic
   Deoxyguanosine [periplasm] + H+ [periplasm] => Deoxyguanosine [cytoplasm] + H+ [cytoplasm]

148. 2,3-dihydroxicinnamic acid diffusion extracellular to periplasm
   2,3-dihydroxicinnamic acid [extracellular] <=> 2,3-dihydroxicinnamic acid [periplasm]

149. 2,3-dihydroxicinnamic acid transport in via proton symport reversible, periplasmatic
   2,3-dihydroxicinnamic acid [periplasm] + H+ [periplasm] <=> 2,3-dihydroxicinnamic acid [cytoplasm] + H+ [cytoplasm]

150. 3-(2,3-Dihydroxyphenyl)propanoate diffusion extracellular to periplasm
   3-(2,3-Dihydroxyphenyl)propanoate [extracellular] <=> 3-(2,3-Dihydroxyphenyl)propanoate [periplasm]

151. 3-(2,3-Dihydroxyphenyl)propanoate transport in via proton symport reversible, periplasmatic
   3-(2,3-Dihydroxyphenyl)propanoate [periplasm] + H+ [periplasm] <=> 3-(2,3-Dihydroxyphenyl)propanoate [cytoplasm] + H+ [cytoplasm]

152. Deoxyinosine diffusion extracellular to periplasm
   Deoxyinosine [extracellular] <=> Deoxyinosine [periplasm]

153. deoxyinosine transport in via proton symport, periplasmatic
   Deoxyinosine [periplasm] + H+ [periplasm] => Deoxyinosine [cytoplasm] + H+ [cytoplasm]

154. Dimethyl sulfoxide diffusion extracellular to periplasm
   Dimethyl sulfoxide [extracellular] <=> Dimethyl sulfoxide [periplasm]

155. Dimethyl sulfide diffusion extracellular to periplasm
   Dimethyl sulfide [extracellular] <=> Dimethyl sulfide [periplasm]

156. 2-deoxy-D-ribose diffusion extracellular to periplasm
   2-deoxy-D-ribose [extracellular] <=> 2-deoxy-D-ribose [periplasm]

157. Deoxyribose transport via ABC system, periplasmatic
   ATP [cytoplasm] + 2-deoxy-D-ribose [periplasm] + H2O [cytoplasm] => ADP [cytoplasm] + 2-deoxy-D-ribose [cytoplasm] + H+ [cytoplasm] + phosphate [cytoplasm]

158. Deoxyuridine diffusion extracellular to periplasm
   Deoxyuridine [extracellular] <=> Deoxyuridine [periplasm]

159. deoxyuridine transport in via proton symport, periplasmatic
   Deoxyuridine [periplasm] + H+ [periplasm] => Deoxyuridine [cytoplasm] + H+ [cytoplasm]

160. etha[c] diffusion extracellular to periplasm
   Ethanolamine [extracellular] <=> Ethanolamine [periplasm]

161. Ethanolamine transport in via proton symport, periplasmatic
   Ethanolamine [periplasm] + H+ [periplasm] => Ethanolamine [cytoplasm] + H+ [cytoplasm]

162. ethanesulfonate diffusion extracellular to periplasm
   ethanesulfonate [extracellular] <=> ethanesulfonate [periplasm]

163. ethanesulfonate transport via ABC system, periplasmatic
   ATP [cytoplasm] + ethanesulfonate [periplasm] + H2O [cytoplasm] => ADP [cytoplasm] + ethanesulfonate [cytoplasm] + H+ [cytoplasm] + phosphate [cytoplasm]

164. ethanol diffusion extracellular to periplasm
   Ethanol [extracellular] <=> Ethanol [periplasm]

165. ethanol reversible transport via proton symport, periplasmatic
   Ethanol [periplasm] + H+ [periplasm] <=> Ethanol [cytoplasm] + H+ [cytoplasm]

166. formaldehyde diffusion extracellular to periplasm
   formaldehyde [extracellular] <=> formaldehyde [periplasm]

167. Free Diffusion, periplasmatic
   formaldehyde [periplasm] <=> formaldehyde [cytoplasm]

168. 5-Fluorocytosine diffusion extracellular to periplasm
   5-Fluorocytosine [extracellular] <=> 5-Fluorocytosine [periplasm]

169. 5-fluorocytosine transport via Faciliated Diffusion, periplasmatic
   5-Fluorocytosine [periplasm] <=> 5-Fluorocytosine [cytoplasm]

170. Fe2+ diffusion extracellular to periplasm
   Fe2+ [extracellular] <=> Fe2+ [periplasm]

171. iron (II) transport via ABC system, periplasmatic
   ATP [cytoplasm] + Fe2+ [periplasm] + H2O [cytoplasm] => ADP [cytoplasm] + Fe2+ [cytoplasm] + H+ [cytoplasm] + phosphate [cytoplasm]

172. Fe3+ diffusion extracellular to periplasm
   Fe3+ [extracellular] <=> Fe3+ [periplasm]

173. iron (III) transport via ABC system, periplasmatic, EC 3.6.3.30
   ATP [cytoplasm] + Fe3+ [periplasm] + H2O [cytoplasm] => ADP [cytoplasm] + Fe3+ [cytoplasm] + H+ [cytoplasm] + phosphate [cytoplasm]

174. iron III transport, periplasmatic
   Fe3+ [periplasm] => Fe3+ [cytoplasm]

175. Ferrichrome diffusion extracellular to periplasm
   Ferrichrome [extracellular] <=> Ferrichrome [periplasm]

176. Ferrichrome transport via ABC module, periplasmatic, EC 3.6.3.34
   ATP [cytoplasm] + Ferrichrome [periplasm] + H2O [cytoplasm] => ADP [cytoplasm] + Ferrichrome [cytoplasm] + H+ [cytoplasm] + phosphate [cytoplasm]

177. Formate diffusion extracellular to periplasm
   Formate [extracellular] <=> Formate [periplasm]

178. formate transport in via proton symport, periplasmatic
   Formate [periplasm] + H+ [periplasm] <=> Formate [cytoplasm] + H+ [cytoplasm]

179. D-Fructose diffusion extracellular to periplasm
   D-Fructose [extracellular] <=> D-Fructose [periplasm]

180. D-fructose transport via PEP:Pyr PTS, periplasmatic
   D-Fructose [periplasm] + Phosphoenolpyruvate [cytoplasm] => D-Fructose 1-phosphate [cytoplasm] + Pyruvate [cytoplasm]

181. Transport of D-Fructose via Uniport, periplasmatic
   D-Fructose [periplasm] <=> D-Fructose [cytoplasm]

182. L-Fucose 1-phosphate diffusion extracellular to periplasm
   L-Fucose 1-phosphate [extracellular] <=> L-Fucose 1-phosphate [periplasm]

183. Fucose 1-phosphate transport via phosphate antiport, periplasmatic
   L-Fucose 1-phosphate [periplasm] + 2 phosphate [cytoplasm] <=> L-Fucose 1-phosphate [cytoplasm] + 2 phosphate [periplasm]

184. L-fucose diffusion extracellular to periplasm
   L-fucose [extracellular] <=> L-fucose [periplasm]

185. L-fucose transport via proton symport (2 per proton), periplasmatic
   2 L-fucose [periplasm] + H+ [periplasm] <=> 2 L-fucose [cytoplasm] + H+ [cytoplasm]

186. Fumarate diffusion extracellular to periplasm
   Fumarate [extracellular] <=> Fumarate [periplasm]

187. Fumarate transport via proton symport (2 H), periplasmatic
   Fumarate [periplasm] + 2 H+ [periplasm] => Fumarate [cytoplasm] + 2 H+ [cytoplasm]

188. Fumarate transport via diffusion, periplasmatic
   Fumarate [cytoplasm] <=> Fumarate [periplasm]

189. D-Glucose 6-phosphate diffusion extracellular to periplasm
   D-Glucose 6-phosphate [extracellular] <=> D-Glucose 6-phosphate [periplasm]

190. Glucose-6-phosphate transport via phosphate antiport, periplasmatic
   D-Glucose 6-phosphate [periplasm] + 2 phosphate [cytoplasm] => D-Glucose 6-phosphate [cytoplasm] + 2 phosphate [periplasm]

191. D-Galactonate diffusion extracellular to periplasm
   D-Galactonate [extracellular] <=> D-Galactonate [periplasm]

192. D-galactonate transport via proton symport, reversible, periplasmatic
   D-Galactonate [periplasm] + H+ [periplasm] <=> D-Galactonate [cytoplasm] + H+ [cytoplasm]

193. D-Galactarate diffusion extracellular to periplasm
   D-Galactarate [extracellular] <=> D-Galactarate [periplasm]

194. galactarate transport in via proton symport, periplasmatic
   D-Galactarate [periplasm] + H+ [periplasm] <=> D-Galactarate [cytoplasm] + H+ [cytoplasm]

195. galactitol diffusion extracellular to periplasm
   galactitol [extracellular] <=> galactitol [periplasm]

196. Galactitol transport via PEP:Pyr PTS, periplasmatic
   galactitol [periplasm] + Phosphoenolpyruvate [cytoplasm] => Galactitol 1-phosphate [cytoplasm] + Pyruvate [cytoplasm]

197. galacturonate transport in via proton symport, periplasmatic
   D-Galacturonate [cytoplasm] + H+ [cytoplasm] <=> D-Galacturonate [periplasm] + H+ [periplasm]

198. D-Galacturonate diffusion extracellular to periplasm
   D-Galacturonate [extracellular] <=> D-Galacturonate [periplasm]

199. D-Galactose diffusion extracellular to periplasm
   D-Galactose [extracellular] <=> D-Galactose [periplasm]

200. D-galactose transport via ABC system, periplasmatic, EC 3.6.3.17
   ATP [cytoplasm] + D-Galactose [periplasm] + H2O [cytoplasm] => ADP [cytoplasm] + D-Galactose [cytoplasm] + H+ [cytoplasm] + phosphate [cytoplasm]

201. Galactose Transport (Uniport), periplasmatic
   D-Galactose [periplasm] <=> D-Galactose [cytoplasm]

202. D-Galactose Transport via Proton Symport, periplasmatic
   D-Galactose [periplasm] + 2 H+ [periplasm] => D-Galactose [cytoplasm] + 2 H+ [cytoplasm]

203. D-Glucosamine diffusion extracellular to periplasm
   D-Glucosamine [extracellular] <=> D-Glucosamine [periplasm]

204. D-glucosamine transport via PEP:Pyr PTS, periplasmatic
   D-Glucosamine [periplasm] + Phosphoenolpyruvate [cytoplasm] => D-Glucosamine 6-phosphate [cytoplasm] + Pyruvate [cytoplasm]

205. Glycocholate diffusion extracellular to periplasm
   glycocholate [extracellular] <=> glycocholate [periplasm]

206. D-gluconate diffusion extracellular to periplasm
   D-gluconate [extracellular] <=> D-gluconate [periplasm]

207. D-gluconate transport via proton symport, reversible, periplasmatic
   D-gluconate [periplasm] + H+ [periplasm] <=> D-gluconate [cytoplasm] + H+ [cytoplasm]

208. D-glucarate(2-) diffusion extracellular to periplasm
   D-glucarate(2-) [extracellular] <=> D-glucarate(2-) [periplasm]

209. glucarate transport in via proton symport, periplasmatic
   D-glucarate(2-) [periplasm] + H+ [periplasm] <=> D-glucarate(2-) [cytoplasm] + H+ [cytoplasm]

210. D-glucuronate diffusion extracellular to periplasm
   D-glucuronate [extracellular] <=> D-glucuronate [periplasm]

211. glucuronate transport in via proton symport, periplasmatic
   D-glucuronate [periplasm] + H+ [periplasm] <=> D-glucuronate [cytoplasm] + H+ [cytoplasm]

212. D-glucose diffusion extracellular to periplasm
   D-glucose [extracellular] <=> D-glucose [periplasm]

213. D-glucose transport via ABC system, periplasmatic, EC 3.6.3.17
   ATP [cytoplasm] + D-glucose [periplasm] + H2O [cytoplasm] => ADP [cytoplasm] + D-glucose [cytoplasm] + H+ [cytoplasm] + phosphate [cytoplasm]

214. D-glucose transport via PEP:Pyr PTS, periplasmatic
   D-glucose [periplasm] + Phosphoenolpyruvate [cytoplasm] => D-Glucose 6-phosphate [cytoplasm] + Pyruvate [cytoplasm]

215. D-glucose transport in via proton symport, periplasmatic
   D-glucose [periplasm] + H+ [periplasm] => D-glucose [cytoplasm] + H+ [cytoplasm]

216. L-glutamine diffusion extracellular to periplasm
   L-glutamine [extracellular] <=> L-glutamine [periplasm]

217. L-glutamine transport via ABC system, periplasmatic, EC 3.6.3.21
   ATP [cytoplasm] + L-glutamine [periplasm] + H2O [cytoplasm] => ADP [cytoplasm] + L-glutamine [cytoplasm] + H+ [cytoplasm] + phosphate [cytoplasm]

218. L-glutamate diffusion extracellular to periplasm
   L-glutamate [extracellular] <=> L-glutamate [periplasm]

219. L-glutamate transport via ABC system, periplasmatic, EC 3.6.3.21
   ATP [cytoplasm] + L-glutamate [periplasm] + H2O [cytoplasm] => ADP [cytoplasm] + L-glutamate [cytoplasm] + H+ [cytoplasm] + phosphate [cytoplasm]

220. L-glutamate transport via proton symport, reversible, periplasmatic
   L-glutamate [periplasm] + H+ [periplasm] <=> L-glutamate [cytoplasm] + H+ [cytoplasm]

221. Major Facilitator (Mfs) Tcdb:2.A.18.6.3, periplasmatic
   L-glutamate [periplasm] + Sodium [periplasm] => L-glutamate [cytoplasm] + Sodium [cytoplasm]

222. Glycyl-L-asparagine diffusion extracellular to periplasm
   Glycyl-L-asparagine [extracellular] <=> Glycyl-L-asparagine [periplasm]

223. Glycyl-L-asparagine transport via ABC system, periplasmatic
   ATP [cytoplasm] + Glycyl-L-asparagine [periplasm] + H2O [cytoplasm] => ADP [cytoplasm] + Glycyl-L-asparagine [cytoplasm] + H+ [cytoplasm] + phosphate [cytoplasm]

224. Glycyl-L-aspartate diffusion extracellular to periplasm
   Glycyl-L-aspartate [extracellular] <=> Glycyl-L-aspartate [periplasm]

225. Glycyl-L-aspartate transport via ABC system, periplasmatic
   ATP [cytoplasm] + Glycyl-L-aspartate [periplasm] + H2O [cytoplasm] => ADP [cytoplasm] + Glycyl-L-aspartate [cytoplasm] + H+ [cytoplasm] + phosphate [cytoplasm]

226. glycine betaine diffusion extracellular to periplasm
   glycine betaine [extracellular] <=> glycine betaine [periplasm]

227. Glycine betaine transport via ABC system, periplasmatic
   ATP [cytoplasm] + glycine betaine [periplasm] + H2O [cytoplasm] => ADP [cytoplasm] + glycine betaine [cytoplasm] + H+ [cytoplasm] + phosphate [cytoplasm]

228. Glycine betaine transport via proton symport, reversible, periplasmatic
   glycine betaine [periplasm] + H+ [periplasm] <=> glycine betaine [cytoplasm] + H+ [cytoplasm]

229. Glycerol 3-phosphate diffusion extracellular to periplasm
   Glycerol 3-phosphate [extracellular] <=> Glycerol 3-phosphate [periplasm]

230. sn-Glycerol 3-phosphate transport via ABC system, periplasmatic, EC 3.6.3.20
   ATP [cytoplasm] + Glycerol 3-phosphate [periplasm] + H2O [cytoplasm] => ADP [cytoplasm] + Glycerol 3-phosphate [cytoplasm] + H+ [cytoplasm] + phosphate [cytoplasm]

231. glycerol-3-phosphate transport in via proton symport irreversible, periplasmatic
   Glycerol 3-phosphate [periplasm] + H+ [periplasm] => Glycerol 3-phosphate [cytoplasm] + H+ [cytoplasm]

232. Gly-Cys diffusion extracellular to periplasm
   Gly-Cys [extracellular] <=> Gly-Cys [periplasm]

233. Gly-Cys ABC transporter, periplasmatic
   ATP [cytoplasm] + Gly-Cys [periplasm] + H2O [cytoplasm] => ADP [cytoplasm] + Gly-Cys [cytoplasm] + H+ [cytoplasm] + phosphate [cytoplasm]

234. Glycerol diffusion extracellular to periplasm
   Glycerol [extracellular] <=> Glycerol [periplasm]

235. Glycerol Transport via Channel, periplasmatic
   Glycerol [cytoplasm] <=> Glycerol [periplasm]

236. Glycyl-L-glutamine diffusion extracellular to periplasm
   Glycyl-L-glutamine [extracellular] <=> Glycyl-L-glutamine [periplasm]

237. Glycyl-L-glutamine transport via ABC system, periplasmatic
   ATP [cytoplasm] + Glycyl-L-glutamine [periplasm] + H2O [cytoplasm] => ADP [cytoplasm] + Glycyl-L-glutamine [cytoplasm] + H+ [cytoplasm] + phosphate [cytoplasm]

238. Glycyl-L-glutamate diffusion extracellular to periplasm
   Glycyl-L-glutamate [extracellular] <=> Glycyl-L-glutamate [periplasm]

239. Glycyl-L-glutamate transport via ABC system, periplasmatic
   ATP [cytoplasm] + Glycyl-L-glutamate [periplasm] + H2O [cytoplasm] => ADP [cytoplasm] + Glycyl-L-glutamate [cytoplasm] + H+ [cytoplasm] + phosphate [cytoplasm]

240. Glycylleucine diffusion extracellular to periplasm
   Glycylleucine [extracellular] <=> Glycylleucine [periplasm]

241. Transport of Glycylleucine by the Apical Pept1 Amino Acid Transporters, periplasmatic
   Glycylleucine [periplasm] + H+ [periplasm] => Glycylleucine [cytoplasm] + H+ [cytoplasm]

242. Glycyl-L-methionine diffusion extracellular to periplasm
   Glycyl-L-methionine [extracellular] <=> Glycyl-L-methionine [periplasm]

243. Glycyl-L-methionine transport via ABC system, periplasmatic
   ATP [cytoplasm] + Glycyl-L-methionine [periplasm] + H2O [cytoplasm] => ADP [cytoplasm] + Glycyl-L-methionine [cytoplasm] + H+ [cytoplasm] + phosphate [cytoplasm]

244. Glycylphenylalanine diffusion extracellular to periplasm
   Glycylphenylalanine [extracellular] <=> Glycylphenylalanine [periplasm]

245. Glycyl-L-phenylalanine transport via ABC system, periplasmatic
   ATP [cytoplasm] + Glycylphenylalanine [periplasm] + H2O [cytoplasm] => ADP [cytoplasm] + Glycylphenylalanine [cytoplasm] + H+ [cytoplasm] + phosphate [cytoplasm]